One subsystem of blankName (saracardoso/Metabolic_Models), a genome-scale metabolic model of Homo sapiens: 67 reactions and 17 genes.

- AMP + butyryl-CoA + PPi <=> ATP + butyrate + CoA in the cytosol. MAR00156 (EC 6.2.1.2), encoded by ACSM3 or ACSM2B or ACSM1 or ACSM5 or ACSM2A or ACSM4.
- AMP + pentanoyl-CoA + PPi <=> ATP + CoA + valeric acid in the cytosol. MAR00165 (EC 6.2.1.2), encoded by ACSM3 or ACSM2B or ACSM1 or ACSM5 or ACSM2A or ACSM4.
- AMP + hexanoyl-CoA + PPi <=> ATP + CoA + hexanoic acid in the cytosol. MAR00168 (EC 6.2.1.2), encoded by ACSM3 or ACSM2B or ACSM1 or ACSM5 or ACSM2A or ACSM4.
- AMP + heptanoyl-CoA + PPi => ATP + CoA + heptylic acid in the cytosol. MAR00171 (EC 6.2.1.2), encoded by ACSM3 or ACSM2B or ACSM1 or ACSM5 or ACSM2A or ACSM4. Closed in the default model.
- AMP + octanoyl-CoA + PPi <=> ATP + CoA + octanoic acid in the cytosol. MAR00174 (EC 6.2.1.2), encoded by ACSM3 or ACSM2B or ACSM1 or ACSM5 or ACSM2A or ACSM4.
- AMP + nonanoyl-CoA + PPi => ATP + CoA + nonanoic acid in the cytosol. MAR00177 (EC 6.2.1.2), encoded by ACSM3 or ACSM2B or ACSM1 or ACSM5 or ACSM2A or ACSM4. Closed in the default model.
- AMP + decanoyl-CoA + PPi <=> ATP + CoA + decanoic acid in the cytosol. MAR00180 (EC 6.2.1.2), encoded by ACSM3 or ACSM2B or ACSM1 or ACSM5 or ACSM2A or ACSM4.
- AMP + PPi + undecanoyl-CoA => ATP + CoA + undecylic acid in the cytosol. MAR00184 (EC 6.2.1.2), encoded by ACSM3 or ACSM2B or ACSM1 or ACSM5 or ACSM2A or ACSM4. Closed in the default model.
- AMP + lauroyl-CoA + PPi <=> ATP + CoA + lauric acid in the cytosol. MAR00188 (EC 6.2.1.3), encoded by ACSL4 or ACSBG1 or ACSL3 or ACSBG2 or SLC27A2 or ACSL1 or ACSL6 or ACSL5 or MEIKIN.
- AMP + PPi + tridecanoyl-CoA <=> ATP + CoA + tridecylic acid in the cytosol. MAR00192 (EC 6.2.1.3), encoded by ACSL4 or ACSBG1 or ACSL3 or ACSBG2 or SLC27A2 or ACSL1 or ACSL6 or ACSL5 or MEIKIN.
- AMP + myristoyl-CoA + PPi => ATP + CoA + myristic acid in the cytosol. MAR00196 (EC 6.2.1.3), encoded by ACSL4 or ACSBG1 or ACSL3 or ACSBG2 or SLC27A2 or ACSL1 or ACSL6 or ACSL5 or MEIKIN. Closed in the default model.
- (9E)-tetradecenoic acid + ATP + CoA <=> (9E)-tetradecenoyl-CoA + AMP + PPi in the cytosol. MAR00200 (EC 6.2.1.3), encoded by ACSL4 or ACSBG1 or ACSL3 or ACSBG2 or SLC27A2 or ACSL1 or ACSL6 or ACSL5 or MEIKIN.
- (7Z)-tetradecenoic acid + ATP + CoA => (7Z)-tetradecenoyl-CoA + AMP + PPi in the cytosol. MAR00204 (EC 6.2.1.3), encoded by ACSL4 or ACSBG1 or ACSL3 or ACSBG2 or SLC27A2 or ACSL1 or ACSL6 or ACSL5 or MEIKIN. Closed in the default model.
- 5-tetradecenoyl-CoA + AMP + PPi => ATP + CoA + physeteric acid in the cytosol. MAR00209 (EC 6.2.1.3), encoded by ACSL4 or ACSBG1 or ACSL3 or ACSBG2 or SLC27A2 or ACSL1 or ACSL6 or ACSL5 or MEIKIN. Closed in the default model.
- AMP + pentadecanoyl-CoA + PPi <=> ATP + CoA + pentadecylic acid in the cytosol. MAR00213 (EC 6.2.1.3), encoded by ACSL4 or ACSBG1 or ACSL3 or ACSBG2 or SLC27A2 or ACSL1 or ACSL6 or ACSL5 or MEIKIN.
- AMP + palmitoyl-CoA + PPi => ATP + CoA + palmitate in the cytosol. MAR00217 (EC 6.2.1.3), encoded by ACSL4 or ACSBG1 or ACSL3 or ACSBG2 or SLC27A2 or ACSL1 or ACSL6 or ACSL5 or MEIKIN. PMID 8584017, 10548543, 17379924, 17681178, 10548543. Closed in the default model.
- AMP + palmitoleoyl-CoA + PPi => ATP + CoA + palmitolate in the cytosol. MAR00226 (EC 6.2.1.3), encoded by ACSL4 or ACSBG1 or ACSL3 or ACSBG2 or SLC27A2 or ACSL1 or ACSL6 or ACSL5 or MEIKIN. PMID 8584017, 9784915, 10479480. Closed in the default model.
- 7-hexadecenoyl-CoA + AMP + PPi <=> 7-palmitoleic acid + ATP + CoA in the cytosol. MAR00233 (EC 6.2.1.3), encoded by ACSL4 or ACSBG1 or ACSL3 or ACSBG2 or SLC27A2 or ACSL1 or ACSL6 or ACSL5 or MEIKIN.
- AMP + heptadecanoyl-CoA + PPi <=> ATP + CoA + margaric acid in the cytosol. MAR00237 (EC 6.2.1.3), encoded by ACSL4 or ACSBG1 or ACSL3 or ACSBG2 or SLC27A2 or ACSL1 or ACSL6 or ACSL5 or MEIKIN.
- (10Z)-heptadecenoic acid + ATP + CoA <=> (10Z)-heptadecenoyl-CoA + AMP + PPi in the cytosol. MAR00241 (EC 6.2.1.3), encoded by ACSL4 or ACSBG1 or ACSL3 or ACSBG2 or SLC27A2 or ACSL1 or ACSL6 or ACSL5 or MEIKIN.
- 9-heptadecenoyl-CoA + AMP + PPi <=> 9-heptadecylenic acid + ATP + CoA in the cytosol. MAR00245 (EC 6.2.1.3), encoded by ACSL4 or ACSBG1 or ACSL3 or ACSBG2 or SLC27A2 or ACSL1 or ACSL6 or ACSL5 or MEIKIN.
- AMP + PPi + stearoyl-CoA => ATP + CoA + stearate in the cytosol. MAR00249 (EC 6.2.1.3), encoded by ACSL4 or ACSBG1 or ACOT2 or ACSL3 or ACSBG2 or SLC27A2 or ACSL1 or ACSL6 or ACOT4 or ACSL5 or MEIKIN. PMID 8584017. Closed in the default model.
- (13Z)-octadecenoic acid + ATP + CoA => (13Z)-octadecenoyl-CoA + AMP + PPi in the cytosol. MAR00255 (EC 6.2.1.3), encoded by ACSL4 or ACSBG1 or ACSL3 or ACSBG2 or SLC27A2 or ACSL1 or ACSL6 or ACSL5 or MEIKIN. Closed in the default model.
- (13Z)-octadecenoyl-CoA + AMP + PPi => (7Z)-octadecenoic acid + ATP + CoA in the cytosol. MAR00271 (EC 6.2.1.3), encoded by ACSL4 or ACSBG1 or ACSL3 or ACSBG2 or SLC27A2 or ACSL1 or ACSL6 or ACSL5 or MEIKIN. Closed in the default model.
- AMP + cis-vaccenoyl-CoA + PPi <=> ATP + cis-vaccenic acid + CoA in the cytosol. MAR00259 (EC 6.2.1.3), encoded by ACSL4 or ACSBG1 or ACSL3 or ACSBG2 or SLC27A2 or ACSL1 or ACSL6 or ACSL5 or MEIKIN.
- ATP + CoA + oleate => AMP + oleoyl-CoA + PPi in the cytosol. MAR00263 (EC 6.2.1.3), encoded by ACSL4 or ACSBG1 or ACSL3 or ACSBG2 or SLC27A2 or ACSL1 or ACSL6 or ACSL5 or MEIKIN. PMID 8584017. Closed in the default model.
- (9E)-octadecenoyl-CoA + AMP + PPi => ATP + CoA + elaidate in the cytosol. MAR00267 (EC 6.2.1.3), encoded by ACSL4 or ACSBG1 or ACSL3 or ACSBG2 or SLC27A2 or ACSL1 or ACSL6 or ACSL5 or MEIKIN. Closed in the default model.
- (6Z,9Z)-octadecadienoic acid + ATP + CoA => (6Z,9Z)-octadecadienoyl-CoA + AMP + PPi in the cytosol. MAR00275 (EC 6.2.1.3), encoded by ACSL4 or ACSBG1 or ACSL3 or ACSBG2 or SLC27A2 or ACSL1 or ACSL6 or ACSL5 or MEIKIN. Closed in the default model.
- AMP + nonadecanoyl-CoA + PPi <=> ATP + CoA + nonadecylic acid in the cytosol. MAR00279 (EC 6.2.1.3), encoded by ACSL4 or ACSBG1 or ACSL3 or ACSBG2 or SLC27A2 or ACSL1 or ACSL6 or ACSL5 or MEIKIN.
- AMP + eicosanoyl-CoA + PPi => ATP + CoA + eicosanoate in the cytosol. MAR00283 (EC 6.2.1.3), encoded by ACSL4 or ACSBG1 or ACSL3 or ACSBG2 or SLC27A2 or ACSL1 or ACSL6 or ACSL5 or MEIKIN. Closed in the default model.
- (13Z)-eicosenoic acid + ATP + CoA <=> (13Z)-eicosenoyl-CoA + AMP + PPi in the cytosol. MAR00289 (EC 6.2.1.3), encoded by ACSL4 or ACSBG1 or ACSL3 or ACSBG2 or SLC27A2 or ACSL1 or ACSL6 or ACSL5 or MEIKIN.
- (11Z)-eicosenoyl-CoA + AMP + PPi <=> ATP + cis-gondoic acid + CoA in the cytosol. MAR00293 (EC 6.2.1.3), encoded by ACSL4 or ACSBG1 or ACSL3 or ACSBG2 or SLC27A2 or ACSL1 or ACSL6 or ACSL5 or MEIKIN.
- 9-eicosenoic acid + ATP + CoA <=> 9-eicosenoyl-CoA + AMP + PPi in the cytosol. MAR00297 (EC 6.2.1.3), encoded by ACSL4 or ACSBG1 or ACSL3 or ACSBG2 or SLC27A2 or ACSL1 or ACSL6 or ACSL5 or MEIKIN.
- (8Z,11Z)-eicosadienoyl-CoA + AMP + PPi <=> 8,11-eicosadienoic acid + ATP + CoA in the cytosol. MAR00301 (EC 6.2.1.3), encoded by ACSL4 or ACSBG1 or ACSL3 or ACSBG2 or SLC27A2 or ACSL1 or ACSL6 or ACSL5 or MEIKIN.
- (5Z,8Z,11Z)-eicosatrienoyl-CoA + AMP + PPi <=> ATP + CoA + mead acid in the cytosol. MAR00305 (EC 6.2.1.3), encoded by ACSL4 or ACSBG1 or ACSL3 or ACSBG2 or SLC27A2 or ACSL1 or ACSL6 or ACSL5 or MEIKIN.
- AMP + heneicosanoyl-CoA + PPi <=> ATP + CoA + henicosanoic acid in the cytosol. MAR00309 (EC 6.2.1.3), encoded by ACSL4 or ACSBG1 or ACSL3 or ACSBG2 or SLC27A2 or ACSL1 or ACSL6 or ACSL5 or MEIKIN.
- AMP + docosanoyl-CoA + PPi <=> ATP + behenic acid + CoA in the cytosol. MAR00313 (EC 6.2.1.3), encoded by ACSL4 or ACSBG1 or ACSL3 or ACSBG2 or SLC27A2 or ACSL1 or ACSL6 or ACSL5 or MEIKIN.
- (13Z)-docosenoyl-CoA + AMP + PPi <=> ATP + cis-erucic acid + CoA in the cytosol. MAR00319 (EC 6.2.1.3), encoded by ACSL4 or ACSBG1 or ACSL3 or ACSBG2 or SLC27A2 or ACSL1 or ACSL6 or ACSL5 or MEIKIN.
- (11Z)-docosenoyl-CoA + AMP + PPi <=> ATP + cis-cetoleic acid + CoA in the cytosol. MAR00323 (EC 6.2.1.3), encoded by ACSL4 or ACSBG1 or ACSL3 or ACSBG2 or SLC27A2 or ACSL1 or ACSL6 or ACSL5 or MEIKIN.
- AMP + PPi + tricosanoyl-CoA <=> ATP + CoA + tricosanoic acid in the cytosol. MAR00327 (EC 6.2.1.3), encoded by ACSL4 or ACSBG1 or ACSL3 or ACSBG2 or SLC27A2 or ACSL1 or ACSL6 or ACSL5 or MEIKIN.
- AMP + PPi + tetracosanoyl-CoA <=> ATP + CoA + lignocerate in the cytosol. MAR00331 (EC 6.2.1.3), encoded by ACSL4 or ACSBG1 or ACSL3 or ACSBG2 or SLC27A2 or ACSL1 or ACSL6 or ACSL5 or MEIKIN.
- (15Z)-tetracosenoyl-CoA + AMP + PPi <=> ATP + CoA + nervonic acid in the cytosol. MAR00337 (EC 6.2.1.3), encoded by ACSL4 or ACSBG1 or ACSL3 or ACSBG2 or SLC27A2 or ACSL1 or ACSL6 or ACSL5 or MEIKIN.
- AMP + hexacosanoyl-CoA + PPi <=> ATP + cerotic acid + CoA in the cytosol. MAR00341 (EC 6.2.1.3), encoded by ACSL4 or ACSBG1 or ACSL3 or ACSBG2 or SLC27A2 or ACSL1 or ACSL6 or ACSL5 or MEIKIN.
- AMP + hexacosenoyl-CoA + PPi <=> ATP + CoA + ximenic acid in the cytosol. MAR00345 (EC 6.2.1.3), encoded by ACSL4 or ACSBG1 or ACSL3 or ACSBG2 or SLC27A2 or ACSL1 or ACSL6 or ACSL5 or MEIKIN.
- AMP + linolenoyl-CoA + PPi <=> ATP + CoA + linolenate in the cytosol. MAR00349 (EC 6.2.1.3), encoded by ACSL4 or ACSBG1 or ACSL3 or ACSBG2 or SLC27A2 or ACSL1 or ACSL6 or ACSL5 or MEIKIN.
- (6Z,9Z,12Z,15Z)-octadecatetraenoyl-CoA + AMP + PPi <=> ATP + CoA + stearidonic acid in the cytosol. MAR00353 (EC 6.2.1.3), encoded by ACSL4 or ACSBG1 or ACSL3 or ACSBG2 or SLC27A2 or ACSL1 or ACSL6 or ACSL5 or MEIKIN.
- (8Z,11Z,14Z,17Z)-eicosatetraenoyl-CoA + AMP + PPi <=> ATP + CoA + omega-3-arachidonic acid in the cytosol. MAR00357 (EC 6.2.1.3), encoded by ACSL4 or ACSBG1 or ACSL3 or ACSBG2 or SLC27A2 or ACSL1 or ACSL6 or ACSL5 or MEIKIN.
- (5Z,8Z,11Z,14Z,17Z)-eicosapentaenoyl-CoA + AMP + PPi <=> ATP + CoA + EPA in the cytosol. MAR00361 (EC 6.2.1.3), encoded by ACSL4 or ACSBG1 or ACSL3 or ACSBG2 or SLC27A2 or ACSL1 or ACSL6 or ACSL5 or MEIKIN. PMID 10479480, 9784915, 10479480, 9784915.
- (7Z,10Z,13Z,16Z,19Z)-docosapentaenoyl-CoA + AMP + PPi <=> ATP + CoA + DPA in the cytosol. MAR00365 (EC 6.2.1.3), encoded by ACSL4 or ACSBG1 or ACSL3 or ACSBG2 or SLC27A2 or ACSL1 or ACSL6 or ACSL5 or MEIKIN.
- (9Z,12Z,15Z,18Z,21Z)-TPA + ATP + CoA <=> (9Z,12Z,15Z,18Z,21Z)-tetracosapentaenoyl-CoA + AMP + PPi in the cytosol. MAR00369 (EC 6.2.1.3), encoded by ACSL4 or ACSBG1 or ACSL3 or ACSBG2 or SLC27A2 or ACSL1 or ACSL6 or ACSL5 or MEIKIN.
- (6Z,9Z,12Z,15Z,18Z,21Z)-THA + ATP + CoA <=> (6Z,9Z,12Z,15Z,18Z,21Z)-tetracosahexaenoyl-CoA + AMP + PPi in the cytosol. MAR00373 (EC 6.2.1.3), encoded by ACSL4 or ACSBG1 or ACSL3 or ACSBG2 or SLC27A2 or ACSL1 or ACSL6 or ACSL5 or MEIKIN. PMID 9784915, 9784915.
- (4Z,7Z,10Z,13Z,16Z,19Z)-docosahexaenoyl-CoA + AMP + PPi <=> ATP + CoA + DHA in the cytosol. MAR00377 (EC 6.2.1.3), encoded by ACSL4 or ACSBG1 or ACSL3 or ACSBG2 or SLC27A2 or ACSL1 or ACSL6 or ACSL5 or MEIKIN.
- (11Z,14Z,17Z)-eicosatrienoic acid + ATP + CoA <=> (11Z,14Z,17Z)-eicosatrienoyl-CoA + AMP + PPi in the cytosol. MAR00381 (EC 6.2.1.3), encoded by ACSL4 or ACSBG1 or ACSL3 or ACSBG2 or SLC27A2 or ACSL1 or ACSL6 or ACSL5 or MEIKIN.
- 13,16,19-docosatrienoic acid + ATP + CoA <=> 13,16,19-docosatrienoyl-CoA + AMP + PPi in the cytosol. MAR00385 (EC 6.2.1.3), encoded by ACSL4 or ACSBG1 or ACSL3 or ACSBG2 or SLC27A2 or ACSL1 or ACSL6 or ACSL5 or MEIKIN.
- 10,13,16,19-docosatetraenoic acid + ATP + CoA <=> 10,13,16,19-docosatetraenoyl-CoA + AMP + PPi in the cytosol. MAR00389 (EC 6.2.1.3), encoded by ACSL4 or ACSBG1 or ACSL3 or ACSBG2 or SLC27A2 or ACSL1 or ACSL6 or ACSL5 or MEIKIN.
- 12,15,18,21-tetracosatetraenoic acid + ATP + CoA <=> 12,15,18,21-tetracosatetraenoyl-CoA + AMP + PPi in the cytosol. MAR00393 (EC 6.2.1.3), encoded by ACSL4 or ACSBG1 or ACSL3 or ACSBG2 or SLC27A2 or ACSL1 or ACSL6 or ACSL5 or MEIKIN.
- AMP + linoleoyl-CoA + PPi <=> ATP + CoA + linoleate in the cytosol. MAR00397 (EC 6.2.1.3), encoded by ACSL4 or ACSBG1 or ACSL3 or ACSBG2 or SLC27A2 or ACSL1 or ACSL6 or ACSL5 or MEIKIN. PMID 8584017.
- AMP + gamma-linolenoyl-CoA + PPi <=> ATP + CoA + gamma-linolenate in the cytosol. MAR00401 (EC 6.2.1.3), encoded by ACSL4 or ACSBG1 or ACSL3 or ACSBG2 or SLC27A2 or ACSL1 or ACSL6 or ACSL5 or MEIKIN. PMID 8584017.
- AMP + dihomo-gamma-linolenoyl-CoA + PPi <=> ATP + CoA + dihomo-gamma-linolenate in the cytosol. MAR00405 (EC 6.2.1.3), encoded by ACSL4 or ACSBG1 or ACSL3 or ACSBG2 or SLC27A2 or ACSL1 or ACSL6 or ACSL5 or MEIKIN.
- AMP + arachidonyl-CoA + PPi => arachidonate + ATP + CoA in the cytosol. MAR00409 (EC 6.2.1.3), encoded by ACSL4 or ACSBG1 or ACSL3 or ACSBG2 or SLC27A2 or ACSL1 or ACSL6 or ACSL5 or MEIKIN. PMID 8584017, 12525535, 11889465. Closed in the default model.
- (7Z,10Z,13Z,16Z)-docosatetraenoyl-CoA + AMP + PPi <=> adrenic acid + ATP + CoA in the cytosol. MAR00413 (EC 6.2.1.3), encoded by ACSL4 or ACSBG1 or ACSL3 or ACSBG2 or SLC27A2 or ACSL1 or ACSL6 or ACSL5 or MEIKIN.
- (9Z,12Z,15Z,18Z)-TTA + ATP + CoA <=> (9Z,12Z,15Z,18Z)-tetracosatetraenoyl-CoA + AMP + PPi in the cytosol. MAR00417 (EC 6.2.1.3), encoded by ACSL4 or ACSBG1 or ACSL3 or ACSBG2 or SLC27A2 or ACSL1 or ACSL6 or ACSL5 or MEIKIN.
- (6Z,9Z,12Z,15Z,18Z)-TPA + ATP + CoA <=> (6Z,9Z,12Z,15Z,18Z)-tetracosapentaenoyl-CoA + AMP + PPi in the cytosol. MAR00421 (EC 6.2.1.3), encoded by ACSL4 or ACSBG1 or ACSL3 or ACSBG2 or SLC27A2 or ACSL1 or ACSL6 or ACSL5 or MEIKIN. PMID 10479480, 9784915, 10479480, 9784915.
- (4Z,7Z,10Z,13Z,16Z)-DPA + ATP + CoA <=> (4Z,7Z,10Z,13Z,16Z)-docosapentaenoyl-CoA + AMP + PPi in the cytosol. MAR00425 (EC 6.2.1.3), encoded by ACSL4 or ACSBG1 or ACSL3 or ACSBG2 or SLC27A2 or ACSL1 or ACSL6 or ACSL5 or MEIKIN.
- (11Z,14Z)-eicosadienoic acid + ATP + CoA <=> (11Z,14Z)-eicosadienoyl-CoA + AMP + PPi in the cytosol. MAR00429 (EC 6.2.1.3), encoded by ACSL4 or ACSBG1 or ACSL3 or ACSBG2 or SLC27A2 or ACSL1 or ACSL6 or ACSL5 or MEIKIN.
- (13Z,16Z)-docosadienoic acid + ATP + CoA <=> (13Z,16Z)-docosadienoyl-CoA + AMP + PPi in the cytosol. MAR00433 (EC 6.2.1.3), encoded by ACSL4 or ACSBG1 or ACSL3 or ACSBG2 or SLC27A2 or ACSL1 or ACSL6 or ACSL5 or MEIKIN.
- 10,13,16-docosatrienoyl-CoA + AMP + PPi <=> 10,13,16-docosatriynoic acid + ATP + CoA in the cytosol. MAR00437 (EC 6.2.1.3), encoded by ACSL4 or ACSBG1 or ACSL3 or ACSBG2 or SLC27A2 or ACSL1 or ACSL6 or ACSL5 or MEIKIN.

Subsystem: Fatty acid activation (cytosolic)